AGORA 1.03 Shigella flexneri 2002017: genome-scale metabolic model of Shigella flexneri 2002017
AGORA reconstructs the metabolism of human gut microbes semi-automatically (Magnusdottir et al. 2017, PMID 27893703).

The model has 1756 reactions, 1381 metabolites and 1254 genes. Metabolites by compartment: cytosol 1183, extracellular space 198.

Subsystems (reactions, genes):
- Transport, extracellular: 227, 213
- Exchange/demand reaction: 204, 98
- Glycerophospholipid metabolism: 190, 31
- Fatty acid synthesis: 146, 15
- Nucleotide interconversion: 81, 52
- Glycolysis/gluconeogenesis: 36, 48
- Cell wall biosynthesis: 36, 23
- Arginine and proline metabolism: 34, 32
- Folate metabolism: 30, 27
- Lipopolysaccharide biosynthesis: 30, 27
- Reactions with no subsystem: 30, 71
- Valine, leucine, and isoleucine metabolism: 28, 27
- Ubiquinone and other terpenoid-quinone biosynthesis: 27, 23
- Pyruvate metabolism: 27, 39
- Pentose phosphate pathway: 27, 32
- Citric acid cycle: 26, 47
- Methionine and cysteine metabolism: 25, 26
- Pyrimidine synthesis: 24, 20
- Starch and sucrose metabolism: 22, 23
- NAD metabolism: 21, 23
- Fructose and mannose metabolism: 21, 28
- Pentose and glucuronate interconversions: 20, 28
- Glycine, serine, alanine, and threonine metabolism: 20, 27
- Peptide metabolism: 18, 9
- Phenylalanine metabolism: 17, 25
- Tyrosine metabolism: 16, 19
- Vitamin B12 metabolism: 16, 11
- Vitamin B2 metabolism: 16, 16
- Aminosugar metabolism: 15, 15
- Pyrimidine catabolism: 15, 13
- Glyoxylate and dicarboxylate metabolism: 15, 24
- Vitamin B6 metabolism: 14, 17
- Terpenoid backbone biosynthesis: 14, 8
- CoA synthesis: 13, 13
- Propanoate metabolism: 13, 21
- Tryptophan metabolism: 13, 10
- Purine synthesis: 13, 13
- Histidine metabolism: 13, 12
- Fatty acid oxidation: 12, 9
- Purine catabolism: 12, 11
- Alanine and aspartate metabolism: 12, 15
- Biotin metabolism: 11, 16
- Lysine metabolism: 10, 9
- Thiamine metabolism: 10, 9
- Galactose metabolism: 10, 13
- Nitrogen metabolism: 10, 26
- Glutathione metabolism: 9, 15
- Glutamate metabolism: 9, 18
- Sulfur metabolism: 9, 12
- Heme synthesis: 9, 9
- Ascorbate and aldarate metabolism: 7, 8
- Urea cycle: 7, 11
- Butanoate metabolism: 6, 7
- Plant polysaccharide degradation: 5, 2
- Unassigned: 5, 5
- Nucleotide salvage pathway: 4, 4
- Others: 4, 4
- Cholesterol metabolism: 4, 3
- Bile acid metabolism: 3, 2
- beta-Alanine metabolism: 3, 4
- Oxidative phosphorylation: 3, 6
- Tetrahydrobiopterin metabolism: 3, 3
- Inositol phosphate metabolism: 3, 1
- ROS detoxification: 3, 5
- Aminobenzoate degradation: 2, 2
- Biosynthesis of siderophore group nonribosomal peptides: 2, 2
- Nucleotide sugar metabolism: 2, 4
- tRNA Charging: 2, 2
- Miscellaneous: 2, 2
- CoA catabolism: 2, 2
- Methane metabolism: 1, 2
- Squalene and cholesterol synthesis: 1, 1
- Vitamin A metabolism: 1, 4
- Lipoate metabolism: 1, 3
- Carbon fixation in photosynthetic organisms: 1, 1
- Selenoamino acid metabolism: 1, 1
- Steroid metabolism: 1, 2
- Bile acid synthesis: 1, 4

Biomass reaction biomass353: 0.0030965 10-Formyltetrahydrofolate + 0.0030965 2-Demethylmenaquinone 8 + 0.0030965 5-Methyltetrahydrofolate + 0.0030965 acyl carrier protein + 0.025011 Peptidoglycan polymer (n subunits) + 0.0030965 Adenosylcobalamin + 0.42793 L-alanine + 0.0030965 S-Adenosyl-L-methionine + 0.2467 L-argininium(1+) + 0.20083 L-asparagine + 0.20083 L-aspartate(1-) + 40.1102 ATP + 0.0030965 calcium(2+) + 0.0030965 Chloride + 0.010648 cardiolipin (tetraoctadecanoyl, n-C18:0) + 0.010648 cardiolipin (14-methyl-hexadecanoyl, anteiso-C17) + 0.010648 cardiolipin (15-methyl-hexadecanoyl, iso-C17) + 0.0030965 Coenzyme A + 0.0030965 Co2+ + 0.025011 core oligosaccharide lipid A + 0.084104 CTP + 0.0030965 Cu2+ + 0.076146 L-cysteine + 0.015824 dATP + 0.016217 dCTP + 0.016217 dGTP + DNA replication + 0.015824 dTTP + 0.0030965 Flavin adenine dinucleotide oxidized + 0.0030965 Fe2+ + 0.0030965 Fe3+ + 0.21909 L-glutamine + 0.21909 L-glutamate(1-) + 0.50987 Glycine + 0.0030965 Reduced glutathione + 0.13541 GTP + 35.5403 Water + 0.079264 L-histidine + 0.2418 L-isoleucine + 0.0030965 potassium + 0.37539 L-leucine + 0.28544 L-lysinium(1+) + 0.1278 L-methionine + 0.0030965 magnesium + 0.0030965 Mn2+ + 0.0030965 Menaquinone 8 + 0.0030965 Nicotinamide adenine dinucleotide + 0.0030965 Nicotinamide adenine dinucleotide phosphate + 0.010648 phosphatidylethanolamine (dioctadecanoyl, n-C18:0) + 0.010648 Phosphatidylethanolamine (14-methyl-hexadecanoyl, anteiso-C17) + 0.010648 Phosphatidylethanolamine (15-methyl-hexadecanoyl, iso-C17) + 0.010648 Phosphatidylglycerol (dioctadecanoyl, n-C18:0) + 0.010648 Phosphatidylglycerol (14-methyl-hexadecanoyl, anteiso-C17) + 0.010648 Phosphatidylglycerol (15-methyl-hexadecanoyl, iso-C17) + 0.15452 L-phenylalanine + 0.0030965 Protoheme + 0.18435 L-proline + Protein biosynthesis + 0.0030965 Putrescine + 0.0030965 Pyridoxal 5-phosphate + 0.0030965 Ubiquinone-8 + 0.0030965 Riboflavin + RNA transcription + 0.17946 L-serine + 0.0030965 Siroheme + 0.0030965 sulfate + 0.0030965 Spermidine + 0.0030965 5,6,7,8-Tetrahydrofolate + 0.0030965 Thiamine diphosphate + 0.21107 L-threonine + 0.047202 L-tryptophan + 0.12068 L-tyrosine + 0.025011 Undecaprenyl diphosphate + 0.090832 UTP + 0.35223 L-valine + 0.0030965 Zinc => 0.025011 Peptidoglycan polymer (n-1 subunits) + 40 ADP + 0.0030965 apoprotein + Produced biomass + 0.0030965 Cobinamide + 0.0030965 5,6-Dimethylbenzimidazole + 40 proton + 39.9969 hydrogenphosphate + 0.4846 Diphosphate